A KEGG organism pathway
Organism: Streptococcus pneumoniae Hungary19A 6 (serotype 19A) (Prokaryotes > Bacteria > Bacilli > Streptococcus)
Projected from a reference pathway through KEGG orthologs, so not all of it need apply to this organism.

Reactions
L-Glutamate => L-Glutamyl 5-phosphate. ATP + L-Glutamate <=> ADP + L-Glutamyl 5-phosphate (R00239, EC 2.7.2.11). Catalysed by glutamate 5-kinase: proB (SPH_1040).
L-Glutamyl 5-phosphate => L-Glutamate 5-semialdehyde. L-Glutamate 5-semialdehyde + Orthophosphate + NADP+ <=> L-Glutamyl 5-phosphate + NADPH + H+ (R03313, EC 1.2.1.41). Catalysed by glutamate-5-semialdehyde dehydrogenase: proA (SPH_1041).

This pathway is Carbapenem biosynthesis - Streptococcus pneumoniae Hungary19A 6 (serotype 19A).
KEGG pathway spv00332
Class: Metabolism > Biosynthesis of other secondary metabolites

Carbapenems are broad-spectrum beta-lactam antibiotics, which are often considered as the antibiotics of last resort. A naturally occurring carbapenem, thienamycin, was first discovered in Streptomyces cattleya. This diagram shows how a simple carbapenem, carbapenem-3-carboxylate, is synthesized from malonyl-CoA and pyrroline-5-carboxylate. For structurally complex carbapenems, such as thienamycin, olivanic acid, epi-thienamycin and carbapenems of the OA-6129 group, uncertainty remains about the mechanism and timing for the inversion of the C-5 carbapenam bridgehead, the desaturation of the C-2/C-3 bond and the attachment of the C-2 and C-6 side chains.
